One subsystem of iCN718 strain model 509173.8, a genome-scale metabolic model of Acinetobacter baumannii strain 509173.8: 11 reactions and 17 genes.

1. Citrate synthase, EC 2.3.3.1, 2.3.3.16, 2.3.3.3
   Acetyl-CoA + H2O + Oxaloacetate -> Citrate + CoA + H+  (cytosol)
   Genes: ABAYE0773

2. Aconitate hydratase, EC 4.2.1.3
   Citrate <-> Isocitrate  (cytosol)
   Genes: ABAYE1432 or ABAYE3228 or ABAYE3791

3. Isocitrate dehydrogenase (NADP), EC 1.1.1.42
   Isocitrate + NADP+ -> 2-Oxoglutarate + CO2 + NADPH  (cytosol)
   Genes: ABAYE0980 or ABAYE0982

4. Oxoglutarate dehydrogenase (lipoamide), EC 1.2.4.2
   2-Oxoglutarate + H+ + Lipoamide C8H15NOS2 -> CO2 + S Succinyldihydrolipoamide C12H20NO4S2  (cytosol)
   Genes: ABAYE0780

5. Oxoglutarate dehydrogenase (dihydrolipoamide S-succinyltransferase), EC 2.3.1.61
   CoA + S Succinyldihydrolipoamide C12H20NO4S2 -> Dihydrolipoamide C8H17NOS2 + Succinyl-CoA  (cytosol)
   Genes: ABAYE0781

6. Succinyl-CoA synthetase (ADP-forming), EC 6.2.1.5
   ATP C10H12N5O13P3 + CoA + Succinate <-> ADP C10H12N5O10P2 + Phosphate + Succinyl-CoA  (cytosol)
   Genes: ABAYE0783 and ABAYE0784

7. Succinate dehydrogenase, EC 1.3.5.1
   FAD + Succinate -> FADH2 + Fumarate  (cytosol)
   Genes: ABAYE0774 and ABAYE0775 and ABAYE0776 and sdhB [ABAYE0777]

8. Fumarate reductase
   Fumarate + Menaquinol 8 -> Menaquinone 8 + Succinate  (cytosol)
   Genes: ABAYE0774 and ABAYE0775 and ABAYE0776 and sdhB [ABAYE0777]

9. Fumarate reductase, EC 1.3.99.1
   2-Demethylmenaquinol 8 + Fumarate -> 2-Demethylmenaquinone 8 + Succinate  (cytosol)
   Genes: ABAYE0774 and ABAYE0775 and ABAYE0776 and sdhB [ABAYE0777]

10. Fumarase, EC 4.2.1.2
   Fumarate + H2O <-> L-Malate  (cytosol)
   Genes: ABAYE1563 or ABAYE3284

11. Malate dehydrogenase, EC 1.1.1.299, 1.1.1.37
   L-Malate + NAD+ <-> H+ + NADH + Oxaloacetate  (cytosol)
   Genes: ABAYE0465

Genes: ABAYE0773, ABAYE1432, ABAYE3228, ABAYE3791, ABAYE0980, ABAYE0982, ABAYE0780, ABAYE0781, ABAYE0783, ABAYE0784, ABAYE0774, ABAYE0775, ABAYE0776, sdhB, ABAYE1563, ABAYE3284, ABAYE0465

Subsystem: TCA cycle